One subsystem of EMBL GEMs Noviherbaspirillum massiliense JC206, a genome-scale metabolic model of Noviherbaspirillum massiliense JC206: 5 reactions and 4 genes.
The model file names no subsystems; reactions are grouped by the subsystem or pathway that their identifiers have in BiGG, VMH, KEGG or MetaCyc, so a group may be only a fragment of its pathway.

1. 3-hydroxyacyl-CoA dehydratase (3-hydroxyisobutyryl-CoA) (mitochondria), EC 4.2.1.17
   H2O + 2-Methylprop-2-enoyl-CoA → (S)-3-Hydroxyisobutyryl-CoA  (cytosol)

2. 2 Methylprop 2 enoyl CoA  2 Methylbut 2 enoyl CoA, EC 4.2.1.17
   H2O + Trans-2-Methylbut-2-enoyl-CoA ⇌ (S)-3-Hydroxy-2-methylbutyryl-CoA  (cytosol)
   Genes: WP_020693867.1

3. 3 hydroxyacyl CoA dehydrogenase  2 Methylacetoacetyl CoA, EC 1.1.1.35
   Nicotinamide adenine dinucleotide + (S)-3-Hydroxy-2-methylbutyryl-CoA ⇌ H+ + Nicotinamide adenine dinucleotide - reduced + 2-Methyl-3-acetoacetyl-CoA  (cytosol)
   Genes: WP_019142002.1

4. 2-Methylacetyl-CoA thiolase, EC 2.3.1.9
   Coenzyme A + 2-Methyl-3-acetoacetyl-CoA → Acetyl-CoA + Propanoyl-CoA  (cytosol)
   Genes: WP_019140095.1 or WP_019142001.1

5. 2-oxoisovalerate dehydrogenase (acylating; 3-methyl-2-oxopentanoate), EC 1.2.1.25
   (S)-3-Methyl-2-oxopentanoate + Coenzyme A + Nicotinamide adenine dinucleotide → CO2 + Nicotinamide adenine dinucleotide - reduced + 2-Methylbutanoyl-CoA  (cytosol)

Subsystem: Valine, leucine and isoleucine degradation